Sterol Biosynthesis in Fructobacillus pseudoficulneus DSM 15468
Subsystem of EMBL GEMs Fructobacillus pseudoficulneus DSM 15468, a genome-scale metabolic model of Fructobacillus pseudoficulneus DSM 15468. It holds 6 reactions and 3 genes.
The model file names no subsystems; reactions are grouped by the subsystem or pathway that their identifiers have in BiGG, VMH, KEGG or MetaCyc, so a group may be only a fragment of its pathway.

reaction | equation | compartment | EC | gene rule | PMID
Mevalonate kinase  atp | ATP + R Mevalonate => ADP + H+ + R 5 Phosphomevalonate | cytosol | 2.7.1.36 | WP_059377114.1 | -
Phosphomevalonate kinase | ATP + R 5 Phosphomevalonate => ADP + R 5 Diphosphomevalonate | cytosol | 2.7.4.2 | WP_059377118.1 | -
Diphosphomevalonate decarboxylase | ATP + R 5 Diphosphomevalonate => ADP + CO2 + Isopentenyl diphosphate + Phosphate | cytosol | 4.1.1.33 | WP_059377116.1 | -
Mevalonate kinase  ctp | CTP + R Mevalonate => CDP + H+ + R 5 Phosphomevalonate | cytosol | 2.7.1.36 | WP_059377114.1 | -
Mevalonate kinase  gtp | GTP + R Mevalonate => GDP + H+ + R 5 Phosphomevalonate | cytosol | 2.7.1.36 | WP_059377114.1 | -
Mevalonate kinase  utp | UTP + R Mevalonate => H+ + UDP + R 5 Phosphomevalonate | cytosol | 2.7.1.36 | WP_059377114.1 | -